# Cardiolipin Biosynthesis CL(i-12:0/i-18:0/a-17:0/18:2(9Z,11Z))[rac] (PW480681)

Organism: Homo sapiens
Category: Metabolic

## Summary
Cardiolipin (CL) is an important component of the inner mitochondrial membrane where it constitutes about 20% of the total lipid composition. It is essential for the optimal function of numerous enzymes that are involved in mitochondrial energy metabolism (Wikipedia). Cardiolipin biosynthesis occurs mainly in the mitochondria, but there also exists an alternative synthesis route for CDP-diacylglycerol that takes place in the endoplasmic reticulum. This second route may supplement this pathway. All membrane-localized enzymes are coloured dark green in the image. First, dihydroxyacetone phosphate (or glycerone phosphate) from glycolysis is used by the cytosolic enzyme glycerol-3-phosphate dehydrogenase [NAD(+)] to synthesize sn-glycerol 3-phosphate. Second, the mitochondrial outer membrane enzyme glycerol-3-phosphate acyltransferase esterifies an acyl-group to the sn-1 position of sn-glycerol 3-phosphate to form 1-acyl-sn-glycerol 3-phosphate (lysophosphatidic acid or LPA). Third, the enzyme 1-acyl-sn-glycerol-3-phosphate acyltransferase converts LPA into phosphatidic acid (PA or 1,2-diacyl-sn-glycerol 3-phosphate) by esterifying an acyl-group to the sn-2 position of the glycerol backbone. PA is then transferred to the inner mitochondrial membrane to continue cardiolipin synthesis. Fourth, magnesium-dependent phosphatidate cytidylyltransferase catalyzes the conversion of PA into CDP-diacylglycerol. Fifth, CDP-diacylglycerol--glycerol-3-phosphate 3-phosphatidyltransferase synthesizes phosphatidylglycerophosphate (PGP). Sixth, phosphatidylglycerophosphatase and protein-tyrosine phosphatase dephosphorylates PGP to form phosphatidylglycerol (PG). Last, cardiolipin synthase catalyzes the synthesis of cardiolipin by transferring a phosphatidyl group from a second CDP-diacylglycerol to PG. It requires a divalent metal cation cofactor.

## Reactions among these elements
1. Dihydroxyacetone phosphate + NADH => Glycerol 3-phosphate + NAD; enzyme: Glycerol-3-phosphate dehydrogenase [NAD(+)], cytoplasmic (GPD1)
2. Isododecanoyl-CoA + Glycerol 3-phosphate => Coenzyme A + LysoPA(i-12:0/0:0); enzyme: Glycerol-3-phosphate acyltransferase (GPAM)
3. LysoPA(i-12:0/0:0) + Isooctadecanoyl-CoA => PA(i-12:0/i-18:0) + Coenzyme A; enzyme: 1-Acyl-sn-glycerol-3-phosphate acyltransferase epsilon (AGPAT5)
4. Cytidine triphosphate + PA(i-12:0/i-18:0) => Pyrophosphate + CDP-DG(i-12:0/i-18:0); enzyme: Phosphatidate cytidylyltransferase 2 (CDS2)
5. CDP-DG(i-12:0/i-18:0) + Glycerol 3-phosphate => PGP(i-12:0/i-18:0) + Cytidine monophosphate; enzyme: CDP-diacylglycerol--glycerol-3-phosphate 3-phosphatidyltransferase, mitochondrial (PGS1)

## Proteins
Glycerol-3-phosphate dehydrogenase [NAD(+)], cytoplasmic (GPD1, P21695); 1-Acyl-sn-glycerol-3-phosphate acyltransferase epsilon (AGPAT5, Q9NUQ2); Phosphatidate cytidylyltransferase 2 (CDS2, O95674); CDP-diacylglycerol--glycerol-3-phosphate 3-phosphatidyltransferase, mitochondrial (PGS1, Q32NB8); Phosphatidylglycerophosphatase and protein-tyrosine phosphatase 1 (PTPMT1, Q8WUK0); Cardiolipin synthase (CRLS1, Q9UJA2); Glycerol-3-phosphate acyltransferase

## Genes in the diagram
GPAM

## Metabolites
CDP-DG(a-17:0/18:2(9Z,11Z)); CDP-DG(i-12:0/i-18:0); Coenzyme A; Cytidine monophosphate; Cytidine triphosphate; Dihydroxyacetone phosphate; Glycerol 3-phosphate; Hydrogen Ion; Isododecanoyl-CoA; Isooctadecanoyl-CoA; LysoPA(i-12:0/0:0); NAD; NADH; PA(i-12:0/i-18:0); PG(16:0/16:0); PGP(i-12:0/i-18:0); Phosphate; Pyrophosphate; Water

## References
PMID 16678169, PMID 21173190, PMID 22409430, PMID 18238778